ethanol degradation II in an organism or community that the file does not name
Subsystem of HS (PaulineGHG/aucomana), a genome-scale metabolic model of an organism or community that the file does not name. It holds 3 reactions and 12 genes.

1. S-(hydroxymethyl)glutathione dehydrogenase/class III alcohol dehydrogenase
   ethanol + NAD+ <=> acetaldehyde + NADH + H+  (cytosol)
   Genes: (CP000802_1_2935) or (CP000802_1_4107) or (CP000802_1_0390) or (CP000802_1_3445) or (CP000802_1_1343) or (CP000802_1_1556) or (CP000802_1_2571) or (CP000802_1_3797) or (CP000802_1_0421) or (CP000802_1_0650)

2. Acetaldehyde:NAD+ oxidoreductase
   acetaldehyde + H2O + NAD+ => NADH + 2 H+ + acetate  (cytosol)
   Genes: CP000802_1_1408

3. acetate--CoA ligase
   CoA + ATP + acetate => acetyl-CoA + diphosphate + AMP  (cytosol)
   Genes: CP000802_1_4313

Genes: CP000802_1_4313, CP000802_1_2935, CP000802_1_4107, CP000802_1_0390, CP000802_1_3445, CP000802_1_1343, CP000802_1_1556, CP000802_1_2571, CP000802_1_3797, CP000802_1_0421, CP000802_1_0650, CP000802_1_1408